A KEGG organism pathway
Organism: Glaesserella parasuis SH0165 (Prokaryotes > Bacteria > other Gammaproteobacteria > Glaesserella) (part 3 of 5)
Genes are placed on KEGG's reference pathway by orthology. The organism may not use every step.

[Reaction sequence 39 (genes listed for only part of it)]
(12) 3-Oxododecanoyl-CoA <=> Decanoyl-CoA + Acetyl-CoA. Decanoyl-CoA + Acetyl-CoA <=> CoA + 3-Oxododecanoyl-CoA (R04742, EC 2.3.1.16). Catalysed by acetyl-CoA acyltransferase: fadI.
(13) Decanoyl-CoA <=> trans-Dec-2-enoyl-CoA. Reaction R04754. No gene is listed for this step.
(14) trans-Dec-2-enoyl-CoA <=> (S)-Hydroxydecanoyl-CoA. (S)-Hydroxydecanoyl-CoA <=> trans-Dec-2-enoyl-CoA + H2O (R04744, EC 4.2.1.17). Catalysed by 3-hydroxyacyl-CoA dehydrogenase / enoyl-CoA hydratase / 3-hydroxybutyryl-CoA epimerase: fadJ.
(15) (S)-Hydroxydecanoyl-CoA <=> 3-Oxodecanoyl-CoA. Reaction R04743. No gene is listed for this step.
(16) 3-Oxodecanoyl-CoA <=> Octanoyl-CoA + Acetyl-CoA. Octanoyl-CoA + Acetyl-CoA <=> CoA + 3-Oxodecanoyl-CoA (R03778, EC 2.3.1.16). Catalysed by acetyl-CoA acyltransferase: fadI.
(17) Octanoyl-CoA <=> trans-Oct-2-enoyl-CoA. Reaction R03777. No gene is listed for this step.
(18) trans-Oct-2-enoyl-CoA <=> (S)-3-Hydroxyoctanoyl-CoA. (S)-3-Hydroxyoctanoyl-CoA <=> trans-Oct-2-enoyl-CoA + H2O (R04746, EC 4.2.1.17). Catalysed by 3-hydroxyacyl-CoA dehydrogenase / enoyl-CoA hydratase / 3-hydroxybutyryl-CoA epimerase: fadJ.
(19) (S)-3-Hydroxyoctanoyl-CoA <=> 3-Oxooctanoyl-CoA. (S)-3-Hydroxyoctanoyl-CoA + NAD+ <=> 3-Oxooctanoyl-CoA + NADH + H+ (R04745, EC 1.1.1.35). Catalysed by 3-hydroxyacyl-CoA dehydrogenase / enoyl-CoA hydratase / 3-hydroxybutyryl-CoA epimerase: fadJ.
(20) 3-Oxooctanoyl-CoA <=> Hexanoyl-CoA + Acetyl-CoA. Hexanoyl-CoA + Acetyl-CoA <=> CoA + 3-Oxooctanoyl-CoA (R04747, EC 2.3.1.16). Catalysed by acetyl-CoA acyltransferase: fadI.
(21) Hexanoyl-CoA <=> trans-Hex-2-enoyl-CoA. Reaction R04751. No gene is listed for this step.
(22) trans-Hex-2-enoyl-CoA <=> (S)-Hydroxyhexanoyl-CoA. (S)-Hydroxyhexanoyl-CoA <=> trans-Hex-2-enoyl-CoA + H2O (R04749, EC 4.2.1.17). Catalysed by 3-hydroxyacyl-CoA dehydrogenase / enoyl-CoA hydratase / 3-hydroxybutyryl-CoA epimerase: fadJ.
(23) (S)-Hydroxyhexanoyl-CoA <=> 3-Oxohexanoyl-CoA. (S)-Hydroxyhexanoyl-CoA + NAD+ <=> 3-Oxohexanoyl-CoA + NADH + H+ (R04748, EC 1.1.1.35). Catalysed by 3-hydroxyacyl-CoA dehydrogenase / enoyl-CoA hydratase / 3-hydroxybutyryl-CoA epimerase: fadJ.
(24) 3-Oxohexanoyl-CoA <=> Butanoyl-CoA + Acetyl-CoA. Acetyl-CoA + Butanoyl-CoA <=> CoA + 3-Oxohexanoyl-CoA (R01177, EC 2.3.1.16). Catalysed by acetyl-CoA acyltransferase: fadI.
(25) Butanoyl-CoA <=> Crotonoyl-CoA. Reaction R01175. No gene is listed for this step.
(26) Crotonoyl-CoA <=> (S)-3-Hydroxybutanoyl-CoA. (S)-3-Hydroxybutanoyl-CoA <=> Crotonoyl-CoA + H2O (R03026, EC 4.2.1.17). Catalysed by 3-hydroxyacyl-CoA dehydrogenase / enoyl-CoA hydratase / 3-hydroxybutyryl-CoA epimerase: fadJ.
(27) (S)-3-Hydroxybutanoyl-CoA <=> Acetoacetyl-CoA. (S)-3-Hydroxybutanoyl-CoA + NAD+ <=> Acetoacetyl-CoA + NADH + H+ (R01975, EC 1.1.1.35). Catalysed by 3-hydroxyacyl-CoA dehydrogenase / enoyl-CoA hydratase / 3-hydroxybutyryl-CoA epimerase: fadJ.
(28) Acetoacetyl-CoA <=> Acetyl-CoA. 2 Acetyl-CoA <=> CoA + Acetoacetyl-CoA (R00238, EC 2.3.1.16). Catalysed by acetyl-CoA acyltransferase: fadI.

[Reaction sequence 40 (genes listed for only part of it)]
(1) alpha-D-Glucose <=> alpha-D-Glucose 6-phosphate. Reaction R01786 or R02189 or R09085. No gene is listed for this step.
(2) alpha-D-Glucose 6-phosphate <=> D-Fructose 6-phosphate. Reaction R13199 (pgi), as in step 9 of reaction sequence 2.
(3) D-Fructose 6-phosphate <=> D-Fructose 1,6-bisphosphate. ATP + D-Fructose 6-phosphate <=> ADP + D-Fructose 1,6-bisphosphate (R00756, EC 2.7.1.11). Catalysed by 6-phosphofructokinase 1: pfkA (HAPS_2188).
(4) D-Fructose 1,6-bisphosphate <=> Glycerone phosphate + D-Glyceraldehyde 3-phosphate. Reaction R01068 (fba), as in step 7 of reaction sequence 13.
(5) Glycerone phosphate <=> D-Glyceraldehyde 3-phosphate. Reaction R01015 (tpiA), as in step 6 of reaction sequence 13.
(6) D-Glyceraldehyde 3-phosphate <=> 3-Phospho-D-glyceroyl phosphate. Reaction R01061 (gapA), as in step 5 of reaction sequence 13.
(7) 3-Phospho-D-glyceroyl phosphate <=> 3-Phospho-D-glycerate. Reaction R01512 (pgk), as in step 4 of reaction sequence 13.
(8) 3-Phospho-D-glycerate <=> 2-Phospho-D-glycerate. Reaction R01518 (gpmA), as in step 3 of reaction sequence 13.
(9) 2-Phospho-D-glycerate <=> Phosphoenolpyruvate. Reaction R00658 (eno), as in step 2 of reaction sequence 13.
(10) Phosphoenolpyruvate <=> Pyruvate. ATP + Pyruvate <=> ADP + Phosphoenolpyruvate (R00200, EC 2.7.1.40). Catalysed by pyruvate kinase: pykA (HAPS_2182).

[Reaction sequence 41 (genes listed for only part of it)]
(1) L-Aspartate <=> 4-Phospho-L-aspartate. Reaction R00480 (thrA), as in step 1 of reaction sequence 11.
(2) 4-Phospho-L-aspartate <=> L-Aspartate 4-semialdehyde. Reaction R02291 (asd), as in step 2 of reaction sequence 11.
(3) L-Aspartate 4-semialdehyde <=> (2S,4S)-4-Hydroxy-2,3,4,5-tetrahydrodipicolinate. L-Aspartate 4-semialdehyde + Pyruvate <=> (2S,4S)-4-Hydroxy-2,3,4,5-tetrahydrodipicolinate + H2O (R10147, EC 4.3.3.7). Catalysed by 4-hydroxy-tetrahydrodipicolinate synthase: dapA (HAPS_0278).
(4) (2S,4S)-4-Hydroxy-2,3,4,5-tetrahydrodipicolinate <=> 2,3,4,5-Tetrahydrodipicolinate. 2,3,4,5-Tetrahydrodipicolinate + NAD+ + H2O <=> (2S,4S)-4-Hydroxy-2,3,4,5-tetrahydrodipicolinate + NADH + H+ (R04198, EC 1.17.1.8). Catalysed by 4-hydroxy-tetrahydrodipicolinate reductase: dapB (HAPS_2274). Alternatively: 2,3,4,5-Tetrahydrodipicolinate + NADP+ + H2O <=> (2S,4S)-4-Hydroxy-2,3,4,5-tetrahydrodipicolinate + NADPH + H+ (R04199, EC 1.17.1.8). Catalysed by 4-hydroxy-tetrahydrodipicolinate reductase: dapB.
(5) 2,3,4,5-Tetrahydrodipicolinate <=> N-Succinyl-2-L-amino-6-oxoheptanedioate. Succinyl-CoA + 2,3,4,5-Tetrahydrodipicolinate + H2O <=> CoA + N-Succinyl-2-L-amino-6-oxoheptanedioate (R04365, EC 2.3.1.117). Catalysed by 2,3,4,5-tetrahydropyridine-2,6-dicarboxylate N-succinyltransferase: dapD (HAPS_1290).
(6) N-Succinyl-2-L-amino-6-oxoheptanedioate <=> N-Succinyl-LL-2,6-diaminoheptanedioate. Reaction R04475. No gene is listed for this step.
(7) N-Succinyl-LL-2,6-diaminoheptanedioate <=> LL-2,6-Diaminoheptanedioate. N-Succinyl-LL-2,6-diaminoheptanedioate + H2O <=> Succinate + LL-2,6-Diaminoheptanedioate (R02734, EC 3.5.1.18). Catalysed by succinyl-diaminopimelate desuccinylase: dapE (HAPS_2008).
(8) LL-2,6-Diaminoheptanedioate <=> meso-2,6-Diaminoheptanedioate (R02735, EC 5.1.1.7). Catalysed by diaminopimelate epimerase: dapF (HAPS_2073).
(9) meso-2,6-Diaminoheptanedioate <=> L-Lysine. meso-2,6-Diaminoheptanedioate <=> L-Lysine + CO2 (R00451, EC 4.1.1.20). Catalysed by diaminopimelate decarboxylase: lysA (HAPS_1469).

[Reaction sequence 42 (genes listed for only part of it)]
(1) GTP <=> 2,5-Diamino-6-(5-phospho-D-ribosylamino)pyrimidin-4(3H)-one. GTP + 4 H2O <=> Formate + 2,5-Diamino-6-(5-phospho-D-ribosylamino)pyrimidin-4(3H)-one + 2 Orthophosphate (R00425, EC 3.5.4.25). Catalysed by 3,4-dihydroxy 2-butanone 4-phosphate synthase / GTP cyclohydrolase II: ribA (HAPS_1136).
(2) 2,5-Diamino-6-(5-phospho-D-ribosylamino)pyrimidin-4(3H)-one <=> 5-Amino-6-(5'-phosphoribosylamino)uracil. 2,5-Diamino-6-(5-phospho-D-ribosylamino)pyrimidin-4(3H)-one + H2O <=> 5-Amino-6-(5'-phosphoribosylamino)uracil + Ammonia (R03459, EC 3.5.4.26). Catalysed by diaminohydroxyphosphoribosylaminopyrimidine deaminase / 5-amino-6-(5-phosphoribosylamino)uracil reductase: ribD (HAPS_1134).
(3) 5-Amino-6-(5'-phosphoribosylamino)uracil <=> 5-Amino-6-(5'-phospho-D-ribitylamino)uracil. 5-Amino-6-(5'-phospho-D-ribitylamino)uracil + NADP+ <=> 5-Amino-6-(5'-phosphoribosylamino)uracil + NADPH + H+ (R03458, EC 1.1.1.193). Catalysed by diaminohydroxyphosphoribosylaminopyrimidine deaminase / 5-amino-6-(5-phosphoribosylamino)uracil reductase: ribD.
(4) 5-Amino-6-(5'-phospho-D-ribitylamino)uracil <=> 5-Amino-6-(1-D-ribitylamino)uracil. Reaction R07280. No gene is listed for this step.
(5) New starting compound: D-Ribulose 5-phosphate <=> L-3,4-Dihydroxybutan-2-one 4-phosphate. D-Ribulose 5-phosphate <=> L-3,4-Dihydroxybutan-2-one 4-phosphate + Formate (R07281, EC 4.1.99.12). Catalysed by 3,4-dihydroxy 2-butanone 4-phosphate synthase / GTP cyclohydrolase II: ribA.
(6) 5-Amino-6-(1-D-ribitylamino)uracil + L-3,4-Dihydroxybutan-2-one 4-phosphate <=> 6,7-Dimethyl-8-(D-ribityl)lumazine. 5-Amino-6-(1-D-ribitylamino)uracil + L-3,4-Dihydroxybutan-2-one 4-phosphate <=> 6,7-Dimethyl-8-(D-ribityl)lumazine + 2 H2O + Orthophosphate (R04457, EC 2.5.1.78). Catalysed by 6,7-dimethyl-8-ribityllumazine synthase: ribH (HAPS_1137).
(7) 6,7-Dimethyl-8-(D-ribityl)lumazine <=> Riboflavin. 2 6,7-Dimethyl-8-(D-ribityl)lumazine <=> Riboflavin + 5-Amino-6-(1-D-ribitylamino)uracil (R00066, EC 2.5.1.9). Catalysed by riboflavin synthase: ribE (HAPS_1135).
(8) Riboflavin <=> FMN. ATP + Riboflavin <=> ADP + FMN (R00549, EC 2.7.1.26). Catalysed by riboflavin kinase / FMN adenylyltransferase: ribF (HAPS_0919).
(9) FMN <=> FAD. ATP + FMN <=> Diphosphate + FAD (R00161, EC 2.7.7.2). Catalysed by riboflavin kinase / FMN adenylyltransferase: ribF.

[Reaction sequence 43 (genes listed for only part of it)]
(1) GTP <=> Formamidopyrimidine nucleoside triphosphate. Reaction R00428. No gene is listed for this step.
(2) Formamidopyrimidine nucleoside triphosphate <=> 2,5-Diaminopyrimidine nucleoside triphosphate. Reaction R05046. No gene is listed for this step.
(3) 2,5-Diaminopyrimidine nucleoside triphosphate <=> 2,5-Diamino-6-(5'-triphosphoryl-3',4'-trihydroxy-2'-oxopentyl)-amino-4-oxopyrimidine. Reaction R05048. No gene is listed for this step.
(4) 2,5-Diamino-6-(5'-triphosphoryl-3',4'-trihydroxy-2'-oxopentyl)-amino-4-oxopyrimidine <=> 7,8-Dihydroneopterin 3'-triphosphate. Reaction R04639. No gene is listed for this step.
(5) 7,8-Dihydroneopterin 3'-triphosphate <=> Dihydroneopterin phosphate. 7,8-Dihydroneopterin 3'-triphosphate + H2O <=> Dihydroneopterin phosphate + Diphosphate (R04638, EC 3.6.1.67). Catalysed by dihydroneopterin triphosphate diphosphatase: ntpA (HAPS_0944).
(6) Dihydroneopterin phosphate <=> 7,8-Dihydroneopterin. Reaction R04621. No gene is listed for this step.
(7) 7,8-Dihydroneopterin <=> 6-(Hydroxymethyl)-7,8-dihydropterin. 7,8-Dihydroneopterin <=> Glycolaldehyde + 6-(Hydroxymethyl)-7,8-dihydropterin (R03504, EC 4.1.2.25). Catalysed by 7,8-dihydroneopterin aldolase/epimerase/oxygenase: folB (HAPS_1516).
(8) 6-(Hydroxymethyl)-7,8-dihydropterin <=> 6-Hydroxymethyl-7,8-dihydropterin diphosphate. ATP + 6-(Hydroxymethyl)-7,8-dihydropterin <=> AMP + 6-Hydroxymethyl-7,8-dihydropterin diphosphate (R03503, EC 2.7.6.3). Catalysed by 2-amino-4-hydroxy-6-hydroxymethyldihydropteridine diphosphokinase: folK (HAPS_0230).
(9) From the product of step 7: 6-(Hydroxymethyl)-7,8-dihydropterin <=> Dihydropteroate. 6-(Hydroxymethyl)-7,8-dihydropterin + 4-Aminobenzoate <=> Dihydropteroate + H2O (R03066, EC 2.5.1.15). Catalysed by dihydropteroate synthase: folP (HAPS_0946).
(10) From the product of step 8: 6-Hydroxymethyl-7,8-dihydropterin diphosphate <=> Dihydropteroate. 6-Hydroxymethyl-7,8-dihydropterin diphosphate + 4-Aminobenzoate <=> Diphosphate + Dihydropteroate (R03067, EC 2.5.1.15). Catalysed by dihydropteroate synthase: folP.
(11) Dihydropteroate <=> Dihydrofolate. ATP + Dihydropteroate + L-Glutamate <=> ADP + Orthophosphate + Dihydrofolate (R02237, EC 6.3.2.12, 6.3.2.17). Catalysed by dihydrofolate synthase / folylpolyglutamate synthase: folC (HAPS_0399).
(12) Dihydrofolate <=> Tetrahydrofolate. Tetrahydrofolate + NAD+ <=> Dihydrofolate + NADH + H+ (R00936, EC 1.5.1.3). Catalysed by dihydrofolate reductase: folA (HAPS_0682). Alternatively: Tetrahydrofolate + NADP+ <=> Dihydrofolate + NADPH + H+ (R00939, EC 1.5.1.3). Catalysed by dihydrofolate reductase: folA.

[Reaction sequence 44 (genes listed for only part of it)]
(1) D-Glyceraldehyde 3-phosphate + Pyruvate <=> 1-Deoxy-D-xylulose 5-phosphate. Pyruvate + D-Glyceraldehyde 3-phosphate <=> 1-Deoxy-D-xylulose 5-phosphate + CO2 (R05636, EC 2.2.1.7). Catalysed by 1-deoxy-D-xylulose-5-phosphate synthase: dxs (HAPS_0107).
(2) 1-Deoxy-D-xylulose 5-phosphate <=> 2-C-Methyl-D-erythritol 4-phosphate. 2-C-Methyl-D-erythritol 4-phosphate + NADP+ <=> 1-Deoxy-D-xylulose 5-phosphate + NADPH + H+ (R05688, EC 1.1.1.267). Catalysed by 1-deoxy-D-xylulose-5-phosphate reductoisomerase: dxr (HAPS_0729).
(3) 2-C-Methyl-D-erythritol 4-phosphate <=> 4-(Cytidine 5'-diphospho)-2-C-methyl-D-erythritol. 2-C-Methyl-D-erythritol 4-phosphate + CTP <=> 4-(Cytidine 5'-diphospho)-2-C-methyl-D-erythritol + Diphosphate (R05633, EC 2.7.7.60). Catalysed by 2-C-methyl-D-erythritol 4-phosphate cytidylyltransferase: ispD (HAPS_0715).
(4) 4-(Cytidine 5'-diphospho)-2-C-methyl-D-erythritol <=> 2-Phospho-4-(cytidine 5'-diphospho)-2-C-methyl-D-erythritol. 4-(Cytidine 5'-diphospho)-2-C-methyl-D-erythritol + ATP <=> 2-Phospho-4-(cytidine 5'-diphospho)-2-C-methyl-D-erythritol + ADP (R05634, EC 2.7.1.148). Catalysed by 4-diphosphocytidyl-2-C-methyl-D-erythritol kinase: ispE (HAPS_2038).
(5) 2-Phospho-4-(cytidine 5'-diphospho)-2-C-methyl-D-erythritol <=> 2-C-Methyl-D-erythritol 2,4-cyclodiphosphate. 2-Phospho-4-(cytidine 5'-diphospho)-2-C-methyl-D-erythritol <=> 2-C-Methyl-D-erythritol 2,4-cyclodiphosphate + CMP (R05637, EC 4.6.1.12). Catalysed by 2-C-methyl-D-erythritol 2,4-cyclodiphosphate synthase: ispF (HAPS_0714).
(6) 2-C-Methyl-D-erythritol 2,4-cyclodiphosphate <=> 1-Hydroxy-2-methyl-2-butenyl 4-diphosphate. 2-C-Methyl-D-erythritol 2,4-cyclodiphosphate + 2 Reduced ferredoxin <=> 1-Hydroxy-2-methyl-2-butenyl 4-diphosphate + H2O + 2 Oxidized ferredoxin (R08689, EC 1.17.7.1). Catalysed by (E)-4-hydroxy-3-methylbut-2-enyl-diphosphate synthase: ispG (HAPS_2120). Alternatively: 1-Hydroxy-2-methyl-2-butenyl 4-diphosphate + H2O + Oxidized flavodoxin <=> 2-C-Methyl-D-erythritol 2,4-cyclodiphosphate + Reduced flavodoxin (R10859, EC 1.17.7.3). Catalysed by (E)-4-hydroxy-3-methylbut-2-enyl-diphosphate synthase: ispG.
(7) 1-Hydroxy-2-methyl-2-butenyl 4-diphosphate <=> Isopentenyl diphosphate. 1-Hydroxy-2-methyl-2-butenyl 4-diphosphate + 2 Reduced ferredoxin + 2 H+ <=> Isopentenyl diphosphate + 2 Oxidized ferredoxin + H2O (R05884, EC 1.17.7.4). Catalysed by 4-hydroxy-3-methylbut-2-en-1-yl diphosphate reductase: ispH (HAPS_1306).
(8) Isopentenyl diphosphate <=> Dimethylallyl diphosphate. Reaction R01123. No gene is listed for this step.

[Reaction sequence 45 (genes listed for only part of it)]
(1) Glycine <=> L-Serine. 5,10-Methylenetetrahydrofolate + Glycine + H2O <=> Tetrahydrofolate + L-Serine (R00945, EC 2.1.2.1). Catalysed by glycine hydroxymethyltransferase: glyA (HAPS_0379).
(2) L-Serine <=> Hydroxypyruvate. Reaction R00588. No gene is listed for this step.
(3) Hydroxypyruvate <=> D-Glycerate. D-Glycerate + NAD+ <=> Hydroxypyruvate + NADH + H+ (R01388, EC 1.1.1.29). Catalysed by glycerate dehydrogenase: hprA (HAPS_0755).
(4) D-Glycerate <=> 2-Phospho-D-glycerate. Reaction R08572. No gene is listed for this step.
(5) 2-Phospho-D-glycerate <=> Phosphoenolpyruvate. Reaction R00658 (eno), as in step 2 of reaction sequence 13.
(6) Phosphoenolpyruvate <=> Oxaloacetate. Orthophosphate + Oxaloacetate <=> H2O + Phosphoenolpyruvate + CO2 (R00345, EC 4.1.1.31). Catalysed by phosphoenolpyruvate carboxylase: ppc (HAPS_0357).
(7) Oxaloacetate <=> (S)-Malate. Reaction R00342 (mdh), as in step 10 of reaction sequence 3.
(8) (S)-Malate <=> L-Malyl-CoA. Reaction R01256. No gene is listed for this step.
(9) L-Malyl-CoA <=> Glyoxylate. Reaction R00473. No gene is listed for this step.
(10) Glyoxylate <=> Glycine. Reaction R00588. No gene is listed for this step.

[Reaction sequence 46 (genes listed for only part of it)]
(1) Ammonia <=> L-Glutamine. ATP + L-Glutamate + Ammonia <=> ADP + Orthophosphate + L-Glutamine (R00253, EC 6.3.1.2). Catalysed by glutamine synthetase: glnA (HAPS_1634).
(2) L-Glutamine <=> Carbamoyl phosphate. 2 ATP + L-Glutamine + HCO3- + H2O <=> 2 ADP + Orthophosphate + L-Glutamate + Carbamoyl phosphate (R00575, EC 6.3.5.5). Catalysed by carbamoyl-phosphate synthase large subunit: carB (HAPS_1893); carbamoyl-phosphate synthase small subunit: carA (HAPS_1892).
(3) Carbamoyl phosphate <=> L-Citrulline. Reaction R01398 (arg), as in step 1 of reaction sequence 34.
(4) L-Citrulline <=> N-(L-Arginino)succinate. Reaction R01954 (argG), as in step 2 of reaction sequence 34.
(5) N-(L-Arginino)succinate <=> L-Arginine. Reaction R01086 (argH), as in step 3 of reaction sequence 34.
(6) L-Arginine <=> CO2 + Ammonia. Reaction R13308. No gene is listed for this step.

[Reaction sequence 47 (genes listed for only part of it)]
(1) L-Glutamine <=> Carbamoyl phosphate. Reaction R00575 (carB, carA), as in step 2 of reaction sequence 46.
(2) Carbamoyl phosphate <=> N-Carbamoyl-L-aspartate. Reaction R01397. No gene is listed for this step.
(3) N-Carbamoyl-L-aspartate <=> (S)-Dihydroorotate. Reaction R01993. No gene is listed for this step.
(4) (S)-Dihydroorotate <=> Orotate. (S)-Dihydroorotate + Quinone <=> Orotate + Hydroquinone (R01868, EC 1.3.5.2). Catalysed by dihydroorotate dehydrogenase: pyrD (HAPS_2040).
(5) Orotate + 5-Phospho-alpha-D-ribose 1-diphosphate <=> Orotidine 5'-phosphate. Orotidine 5'-phosphate + Diphosphate <=> Orotate + 5-Phospho-alpha-D-ribose 1-diphosphate (R01870, EC 2.4.2.10). Catalysed by orotate phosphoribosyltransferase: pryE (HAPS_0826).
(6) Orotidine 5'-phosphate <=> UMP. Orotidine 5'-phosphate <=> UMP + CO2 (R00965, EC 4.1.1.23). Catalysed by orotidine-5'-phosphate decarboxylase: pyrF (HAPS_0456).

[Reaction sequence 48 (genes listed for only part of it)]
(1) Ascorbate <=> L-Ascorbate 6-phosphate. Protein N(pi)-phospho-L-histidine + Ascorbate <=> Protein histidine + L-Ascorbate 6-phosphate (R07671, EC 2.7.1.194). Catalysed by ascorbate PTS system EIIA or EIIAB component: ulaC (HAPS_1779); ascorbate PTS system EIIB component: ulaA (HAPS_1780).
(2) L-Ascorbate 6-phosphate <=> 3-Dehydro-L-gulonate 6-phosphate. Reaction R07677. No gene is listed for this step.
(3) 3-Dehydro-L-gulonate 6-phosphate <=> L-Xylulose 5-phosphate. 3-Dehydro-L-gulonate 6-phosphate + H+ <=> L-Xylulose 5-phosphate + CO2 (R07125, EC 4.1.1.85). Catalysed by 3-dehydro-L-gulonate-6-phosphate decarboxylase: ulaD (HAPS_1778).
(4) L-Xylulose 5-phosphate <=> L-Ribulose 5-phosphate. L-Ribulose 5-phosphate <=> L-Xylulose 5-phosphate (R03244, EC 5.1.3.22). Catalysed by L-ribulose-5-phosphate 3-epimerase: sgbU (HAPS_1781).
(5) L-Ribulose 5-phosphate <=> D-Xylulose 5-phosphate (R05850, EC 5.1.3.4). Catalysed by L-ribulose-5-phosphate 4-epimerase: sgbE (HAPS_1782).

[Reaction sequence 49 (genes listed for only part of it)]
(1) AMP <=> IMP. Reaction R00181. No gene is listed for this step.
(2) IMP <=> Inosine. IMP + H2O <=> Inosine + Orthophosphate (R01126, EC 3.1.3.5). Catalysed by 5'/3'-nucleotidase: surE (HAPS_1749); 5'-nucleotidase / UDP-sugar diphosphatase: ushA (HAPS_0478).
(3) From the substrate of step 1: AMP <=> Adenosine. AMP + H2O <=> Adenosine + Orthophosphate (R00183, EC 3.1.3.5). Catalysed by 5'/3'-nucleotidase: surE; 5'-nucleotidase / UDP-sugar diphosphatase: ushA.
(4) Adenosine <=> Inosine. Adenosine + H2O <=> Inosine + Ammonia (R01560, EC 3.5.4.4). Catalysed by purine-nucleoside/S-methyl-5'-thioadenosine phosphorylase / adenosine deaminase: trmU (HAPS_0700).
(5) Inosine <=> Hypoxanthine. Inosine + Orthophosphate <=> Hypoxanthine + alpha-D-Ribose 1-phosphate (R01863, EC 2.4.2.1). Catalysed by purine-nucleoside phosphorylase: deoD (HAPS_1222); purine-nucleoside/S-methyl-5'-thioadenosine phosphorylase / adenosine deaminase: trmU.
(6) Hypoxanthine <=> Xanthine. Reaction R01768 or R01769. No gene is listed for this step.
(7) Xanthine <=> Urate. Reaction R02103 or R02107. No gene is listed for this step.

[Reaction sequence 50 (genes listed for only part of it)]
(1) GTP <=> Formamidopyrimidine nucleoside triphosphate. Reaction R00428. No gene is listed for this step.
(2) Formamidopyrimidine nucleoside triphosphate <=> 2,5-Diaminopyrimidine nucleoside triphosphate. Reaction R05046. No gene is listed for this step.
(3) 2,5-Diaminopyrimidine nucleoside triphosphate <=> 2,5-Diamino-6-(5'-triphosphoryl-3',4'-trihydroxy-2'-oxopentyl)-amino-4-oxopyrimidine. Reaction R05048. No gene is listed for this step.
(4) 2,5-Diamino-6-(5'-triphosphoryl-3',4'-trihydroxy-2'-oxopentyl)-amino-4-oxopyrimidine <=> 7,8-Dihydroneopterin 3'-triphosphate. Reaction R04639. No gene is listed for this step.
(5) 7,8-Dihydroneopterin 3'-triphosphate <=> 6-Carboxy-5,6,7,8-tetrahydropterin. 7,8-Dihydroneopterin 3'-triphosphate + H2O <=> 6-Carboxy-5,6,7,8-tetrahydropterin + Acetaldehyde + Triphosphate (R09959, EC 4.1.2.50). Catalysed by 6-pyruvoyltetrahydropterin/6-carboxytetrahydropterin synthase: pts (HAPS_1386).
(6) 6-Carboxy-5,6,7,8-tetrahydropterin <=> 7-Carboxy-7-carbaguanine. 6-Carboxy-5,6,7,8-tetrahydropterin <=> 7-Carboxy-7-carbaguanine + Ammonia (R10002, EC 4.3.99.3). Catalysed by 7-carboxy-7-deazaguanine synthase: nrdG (HAPS_1385).
(7) 7-Carboxy-7-carbaguanine <=> 7-Cyano-7-carbaguanine. 2 ATP + Ammonia + 7-Carboxy-7-carbaguanine <=> 2 AMP + 2 Diphosphate + 7-Cyano-7-carbaguanine (R09978, EC 6.3.4.20). Catalysed by 7-cyano-7-deazaguanine synthase: queC (HAPS_1387).
(8) 7-Cyano-7-carbaguanine <=> 7-Aminomethyl-7-carbaguanine. 7-Aminomethyl-7-carbaguanine + 2 NADP+ <=> 7-Cyano-7-carbaguanine + 2 NADPH + 2 H+ (R07605, EC 1.7.1.13). Catalysed by 7-cyano-7-deazaguanine reductase: queF (HAPS_0318).

[Reaction sequence 51]
(1) Chorismate <=> Prephenate (R01715, EC 5.4.99.5). Catalysed by chorismate mutase / prephenate dehydratase: pheA (HAPS_1282); chorismate mutase / prephenate dehydrogenase: tyrA (HAPS_1273).
(2) Prephenate <=> Phenylpyruvate. Prephenate <=> Phenylpyruvate + H2O + CO2 (R01373, EC 4.2.1.51). Catalysed by chorismate mutase / prephenate dehydratase: pheA.
(3) Phenylpyruvate <=> L-Phenylalanine. L-Phenylalanine + 2-Oxoglutarate <=> Phenylpyruvate + L-Glutamate (R00694, EC 2.6.1.1, 2.6.1.9). Catalysed by aspartate aminotransferase: aspC (HAPS_0403); histidinol-phosphate aminotransferase: hisC (HAPS_0351).

[Reaction sequence 52]
(1) Chorismate <=> Prephenate. Reaction R01715 (pheA, tyrA), as in step 1 of reaction sequence 51.
(2) Prephenate <=> 3-(4-Hydroxyphenyl)pyruvate. Prephenate + NAD+ <=> 3-(4-Hydroxyphenyl)pyruvate + CO2 + NADH + H+ (R01728, EC 1.3.1.12). Catalysed by chorismate mutase / prephenate dehydrogenase: tyrA.
(3) 3-(4-Hydroxyphenyl)pyruvate <=> L-Tyrosine. L-Tyrosine + 2-Oxoglutarate <=> 3-(4-Hydroxyphenyl)pyruvate + L-Glutamate (R00734, EC 2.6.1.1, 2.6.1.9). Catalysed by aspartate aminotransferase: aspC; histidinol-phosphate aminotransferase: hisC.

[Reaction sequence 53 (genes listed for only part of it)]
(1) Tetrahydrofolate <=> 5,10-Methylenetetrahydrofolate. Reaction R00945 (glyA), as in step 1 of reaction sequence 45.
(2) 5,10-Methylenetetrahydrofolate <=> 5,10-Methenyltetrahydrofolate. 5,10-Methylenetetrahydrofolate + NADP+ <=> 5,10-Methenyltetrahydrofolate + NADPH (R01220, EC 1.5.1.5). Catalysed by methylenetetrahydrofolate dehydrogenase (NADP+) / methenyltetrahydrofolate cyclohydrolase: folD (HAPS_1144).
(3) 5,10-Methenyltetrahydrofolate <=> 10-Formyltetrahydrofolate. 5,10-Methenyltetrahydrofolate + H2O <=> 10-Formyltetrahydrofolate + H+ (R01655, EC 3.5.4.9). Catalysed by methylenetetrahydrofolate dehydrogenase (NADP+) / methenyltetrahydrofolate cyclohydrolase: folD.
(4) 10-Formyltetrahydrofolate <=> Tetrahydrofolate. Reaction R00943. No gene is listed for this step.

[Reaction sequence 54 (genes listed for only part of it)]
(1) Pyruvate <=> (R)-2-Methylmalate. Reaction R07399. No gene is listed for this step.
(2) (R)-2-Methylmalate <=> 2-Methylmaleate. (R)-2-Methylmalate <=> 2-Methylmaleate + H2O (R03896, EC 4.2.1.35). Catalysed by 3-isopropylmalate/(R)-2-methylmalate dehydratase large subunit: leuC; 3-isopropylmalate/(R)-2-methylmalate dehydratase small subunit: leuD.
(3) 2-Methylmaleate <=> D-erythro-3-Methylmalate. 2-Methylmaleate + H2O <=> D-erythro-3-Methylmalate (R03898, EC 4.2.1.35). Catalysed by 3-isopropylmalate/(R)-2-methylmalate dehydratase large subunit: leuC; 3-isopropylmalate/(R)-2-methylmalate dehydratase small subunit: leuD.
(4) D-erythro-3-Methylmalate <=> 2-Oxobutanoate. 2-Oxobutanoate + CO2 + NADH + H+ <=> D-erythro-3-Methylmalate + NAD+ (R00994, EC 1.1.1.85). Catalysed by 3-isopropylmalate dehydrogenase: leuB.

[Reaction sequence 55]
(1) Nitrate <=> Nitrite. Nitrite + Acceptor + H2O <=> Nitrate + Reduced acceptor (R00798, EC 1.7.99.-). Catalysed by nitrate reductase (cytochrome): napA (HAPS_1794); nitrate reductase (cytochrome), electron transfer subunit: napB (HAPS_1791). Alternatively: 2 Ferrocytochrome + Nitrate <=> 2 Ferricytochrome + Nitrite + H2O (R03071, EC 1.9.6.1). Catalysed by nitrate reductase (cytochrome): napA.
(2) Nitrite <=> Ammonia. Ammonia + 2 H2O + 6 Ferricytochrome c <=> Nitrite + 6 Ferrocytochrome c + 6 H+ (R05712, EC 1.7.2.2). Catalysed by nitrite reductase (cytochrome c-552): nrfA (HAPS_1088).

[Reaction sequence 56 (genes listed for only part of it)]
(1) L-Methionine <=> S-Adenosyl-L-methionine. Orthophosphate + Diphosphate + S-Adenosyl-L-methionine <=> ATP + L-Methionine + H2O (R00177, EC 2.5.1.6). Catalysed by S-adenosylmethionine synthetase: metK (HAPS_0500).
(2) S-Adenosyl-L-methionine <=> S-Adenosyl-L-homocysteine. Reaction R10404. No gene is listed for this step.
(3) S-Adenosyl-L-homocysteine <=> S-Ribosyl-L-homocysteine. S-Adenosyl-L-homocysteine + H2O <=> S-Ribosyl-L-homocysteine + Adenine (R00194, EC 3.2.2.9). Catalysed by adenosylhomocysteine nucleosidase: mtn (HAPS_1552).
(4) S-Ribosyl-L-homocysteine <=> L-Homocysteine. S-Ribosyl-L-homocysteine <=> (S)-4,5-Dihydroxypentane-2,3-dione + L-Homocysteine (R01291, EC 4.4.1.21). Catalysed by S-ribosylhomocysteine lyase: luxS (HAPS_0063).
(5) L-Homocysteine <=> L-Cystathionine. Reaction R10305. No gene is listed for this step.
(6) L-Cystathionine <=> L-Cysteine. Reaction R01001. No gene is listed for this step.

[Reaction sequence 57 (genes listed for only part of it)]
(1) Glycine + NAD+ <=> ADP-5-ethyl-4-methylthiazole-2-carboxylate. Reaction R12026. No gene is listed for this step.
(2) ADP-5-ethyl-4-methylthiazole-2-carboxylate <=> 2-(2-Carboxy-4-methylthiazol-5-yl)ethyl phosphate. Reaction R10711. No gene is listed for this step.
(3) New starting compound: Aminoimidazole ribotide <=> 4-Amino-2-methyl-5-(phosphooxymethyl)pyrimidine. Reaction R03472. No gene is listed for this step.
(4) 4-Amino-2-methyl-5-(phosphooxymethyl)pyrimidine <=> 4-Amino-5-hydroxymethyl-2-methylpyrimidine diphosphate. Reaction R04509 (thiD), as in step 3 of reaction sequence 31.
(5) 4-Amino-5-hydroxymethyl-2-methylpyrimidine diphosphate + 2-(2-Carboxy-4-methylthiazol-5-yl)ethyl phosphate <=> Thiamin monophosphate. 4-Amino-5-hydroxymethyl-2-methylpyrimidine diphosphate + 2-(2-Carboxy-4-methylthiazol-5-yl)ethyl phosphate <=> Thiamin monophosphate + Diphosphate + CO2 (R10712, EC 2.5.1.3). Catalysed by thiamine-phosphate pyrophosphorylase: thiE.
(6) Thiamin monophosphate <=> Thiamin diphosphate. ATP + Thiamin monophosphate <=> ADP + Thiamin diphosphate (R00617, EC 2.7.4.16). Catalysed by thiamine-monophosphate kinase: thiL (HAPS_2291).

[Reaction sequence 58 (genes listed for only part of it)]
(1) D-Glucose 1-phosphate <=> dTDP-glucose. Reaction R02328. No gene is listed for this step.
(2) dTDP-glucose <=> dTDP-4-oxo-6-deoxy-D-glucose. dTDP-glucose <=> dTDP-4-oxo-6-deoxy-D-glucose + H2O (R06513, EC 4.2.1.46). Catalysed by dTDP-glucose 4,6-dehydratase: rfbB (HAPS_0978).
(3) dTDP-4-oxo-6-deoxy-D-glucose <=> dTDP-4-amino-4,6-dideoxy-D-galactose. dTDP-4-amino-4,6-dideoxy-D-galactose + 2-Oxoglutarate <=> dTDP-4-oxo-6-deoxy-D-glucose + L-Glutamate (R04438, EC 2.6.1.59). Catalysed by dTDP-4-amino-4,6-dideoxygalactose transaminase: wecE (HAPS_2164).
(4) dTDP-4-amino-4,6-dideoxy-D-galactose <=> dTDP-4-acetamido-4,6-dideoxy-alpha-D-galactose. Acetyl-CoA + dTDP-4-amino-4,6-dideoxy-D-galactose <=> CoA + dTDP-4-acetamido-4,6-dideoxy-alpha-D-galactose (R10142, EC 2.3.1.210). Catalysed by dTDP-4-amino-4,6-dideoxy-D-galactose acyltransferase: wecD (HAPS_2163).

[Reaction sequence 59 (genes listed for only part of it)]
(1) 3-Phospho-D-glycerate <=> 3-Phosphonooxypyruvate. 3-Phospho-D-glycerate + NAD+ <=> 3-Phosphonooxypyruvate + NADH + H+ (R01513, EC 1.1.1.95). Catalysed by D-3-phosphoglycerate dehydrogenase / 2-oxoglutarate reductase: serA (HAPS_1043).
(2) 3-Phosphonooxypyruvate <=> O-Phospho-L-serine. O-Phospho-L-serine + 2-Oxoglutarate <=> 3-Phosphonooxypyruvate + L-Glutamate (R04173, EC 2.6.1.52). Catalysed by phosphoserine aminotransferase: serC (HAPS_0346).
(3) O-Phospho-L-serine <=> L-Serine. Reaction R00582. No gene is listed for this step.

[Reaction sequence 60 (genes listed for only part of it)]
(1) Dimethylallyl diphosphate + Isopentenyl diphosphate <=> Geranyl diphosphate. Dimethylallyl diphosphate + Isopentenyl diphosphate <=> Diphosphate + Geranyl diphosphate (R01658, EC 2.5.1.1). Catalysed by farnesyl diphosphate synthase: ispA (HAPS_0674).
(2) Geranyl diphosphate + Isopentenyl diphosphate <=> trans,trans-Farnesyl diphosphate. Geranyl diphosphate + Isopentenyl diphosphate <=> Diphosphate + trans,trans-Farnesyl diphosphate (R02003, EC 2.5.1.10). Catalysed by farnesyl diphosphate synthase: ispA.
(3) trans,trans-Farnesyl diphosphate + Isopentenyl diphosphate <=> Geranylgeranyl diphosphate. Reaction R02061. No gene is listed for this step.

[Reaction sequence 61 (genes listed for only part of it)]
(1) GMP <=> Guanosine. GMP + H2O <=> Guanosine + Orthophosphate (R01227, EC 3.1.3.5). Catalysed by 5'/3'-nucleotidase: surE; 5'-nucleotidase / UDP-sugar diphosphatase: ushA.
(2) Guanosine <=> Guanine. Guanosine + Orthophosphate <=> Guanine + alpha-D-Ribose 1-phosphate (R02147, EC 2.4.2.1). Catalysed by purine-nucleoside phosphorylase: deoD; purine-nucleoside/S-methyl-5'-thioadenosine phosphorylase / adenosine deaminase: trmU.
(3) Guanine <=> Xanthine. Reaction R01676. No gene is listed for this step.
(4) Xanthine <=> Urate. Reaction R02103 or R02107. No gene is listed for this step.

[Reaction sequence 62 (genes listed for only part of it)]
(1) Sedoheptulose 7-phosphate <=> D-glycero-alpha-D-manno-Heptose 7-phosphate (R09769, EC 5.3.1.28). Catalysed by D-sedoheptulose 7-phosphate isomerase: gmhA.
(2) D-glycero-alpha-D-manno-Heptose 7-phosphate <=> D-glycero-alpha-D-manno-Heptose 1,7-bisphosphate. Reaction R09770. No gene is listed for this step.
(3) D-glycero-alpha-D-manno-Heptose 1,7-bisphosphate <=> D-glycero-alpha-D-manno-Heptose 1-phosphate. D-glycero-alpha-D-manno-Heptose 1,7-bisphosphate + H2O <=> D-glycero-alpha-D-manno-Heptose 1-phosphate + Orthophosphate (R09771, EC 3.1.3.83). Catalysed by D-glycero-D-manno-heptose 1,7-bisphosphate phosphatase: gmhB.
(4) D-glycero-alpha-D-manno-Heptose 1-phosphate <=> GDP-D-glycero-alpha-D-manno-heptose. Reaction R09772. No gene is listed for this step.

[Reaction sequence 63 (genes listed for only part of it)]
(1) D-Fructose 6-phosphate <=> D-Mannose 6-phosphate. D-Mannose 6-phosphate <=> D-Fructose 6-phosphate (R00772, EC 5.3.1.8). Catalysed by mannose-6-phosphate isomerase: manA (HAPS_1728).
(2) D-Mannose 6-phosphate <=> D-Mannose 1-phosphate (R01818, EC 5.4.2.8). Catalysed by phosphomannomutase: manB (HAPS_0849).
(3) D-Mannose 1-phosphate <=> GDP-mannose. Reaction R00885. No gene is listed for this step.

[Further reactions]
3-Oxopropanoate <=> 3-Hydroxypropanoate. 3-Hydroxypropanoate + NADP+ <=> 3-Oxopropanoate + NADPH + H+ (R09289, EC 1.1.1.-). Catalysed by 3-hydroxy acid dehydrogenase / malonic semialdehyde reductase: HAPS_1659.
3-Hydroxypropionyl-CoA <=> Propenoyl-CoA. 3-Hydroxypropionyl-CoA <=> Propenoyl-CoA + H2O (R03045, EC 4.2.1.17). Catalysed by 3-hydroxyacyl-CoA dehydrogenase / enoyl-CoA hydratase / 3-hydroxybutyryl-CoA epimerase: fadJ.
3-Oxo-OPC8-CoA <=> OPC6-CoA. OPC6-CoA + Acetyl-CoA <=> CoA + 3-Oxo-OPC8-CoA (R07891, EC 2.3.1.16). Catalysed by acetyl-CoA acyltransferase: fadI.
3-Oxo-OPC6-CoA <=> OPC4-CoA. OPC4-CoA + Acetyl-CoA <=> CoA + 3-Oxo-OPC6-CoA (R07895, EC 2.3.1.16). Catalysed by acetyl-CoA acyltransferase: fadI.
3-Oxo-OPC4-CoA <=> (+)-7-Isojasmonic acid CoA. (+)-7-Isojasmonic acid CoA + Acetyl-CoA <=> CoA + 3-Oxo-OPC4-CoA (R07899, EC 2.3.1.16). Catalysed by acetyl-CoA acyltransferase: fadI.
2-Oxoglutarate <=> L-Glutamate. L-Glutamate + NADP+ + H2O <=> 2-Oxoglutarate + Ammonia + NADPH + H+ (R00248, EC 1.4.1.13). Catalysed by glutamate synthase (NADPH) large chain: gltB (HAPS_2102); glutamate synthase (NADPH) small chain: gltD (HAPS_2101).
D-Erythrose 4-phosphate + Glycerone phosphate <=> Sedoheptulose 1,7-bisphosphate. Sedoheptulose 1,7-bisphosphate <=> Glycerone phosphate + D-Erythrose 4-phosphate (R01829, EC 4.1.2.13). Catalysed by fructose-bisphosphate aldolase, class II: fba.
5'-Methylthioadenosine <=> 5-Methylthio-D-ribose. 5'-Methylthioadenosine + H2O <=> Adenine + 5-Methylthio-D-ribose (R01401, EC 3.2.2.9). Catalysed by adenosylhomocysteine nucleosidase: mtn.
5'-Methylthioadenosine <=> S-Methyl-5-thio-D-ribose 1-phosphate. 5'-Methylthioadenosine + Orthophosphate <=> Adenine + S-Methyl-5-thio-D-ribose 1-phosphate (R01402, EC 2.4.2.28). Catalysed by purine-nucleoside/S-methyl-5'-thioadenosine phosphorylase / adenosine deaminase: trmU.
Uroporphyrinogen III <=> Precorrin 2. 2 S-Adenosyl-L-methionine + Uroporphyrinogen III <=> 2 S-Adenosyl-L-homocysteine + Precorrin 2 (R03194, EC 2.1.1.107). Catalysed by uroporphyrin-III C-methyltransferase: hemX (HAPS_1004).

Name of this pathway: Metabolic pathways - Glaesserella parasuis SH0165
KEGG pathway hap01100
